Nitrogen metabolism in Achromobacter xylosoxidans
Subsystem of Achromobacter xylosoxidans GCA_034424885.1 (cristalzucsd/Achromobacter_xylosoxidans), a genome-scale metabolic model of Achromobacter xylosoxidans. It holds 17 reactions and 19 genes.
The model file names no subsystems; reactions are grouped by the subsystem or pathway that their identifiers have in BiGG, VMH, KEGG or MetaCyc, so a group may be only a fragment of its pathway.

reaction | equation | compartment | EC | gene rule | PMID
NODOy: Nitric oxide dioxygenase | 2 O2 + 2 Nitric oxide + NADPH -> H+ + NADP+ + 2 Nitrate | cytoplasm | 1.14.12.17 | G_MDZ5688829__46__1 | -
NITR: Nitrate reductase (NADH) | H+ + NADH + Nitrate <-> NAD+ + H2O + Nitrite | cytoplasm | 1.7.1.2 | G_MDZ5688946__46__1 and G_MDZ5689912__46__1 | -
NTRIR2y: Nitrate reductase (NADH) | 5 H+ + 3 NADPH + Nitrite <-> Ammonium + 3 NADP+ + 2 H2O | cytoplasm | 1.7.1.4 | G_MDZ5688948__46__1 and G_MDZ5688947__46__1 | -
NODOx: Nitric oxide dioxygenase | 2 O2 + 2 Nitric oxide + NADH -> H+ + NAD+ + 2 Nitrate | cytoplasm | 1.14.12.17 | G_MDZ5688829__46__1 | -
PEAMNOpp: Phenethylamine oxidase | Phenethylamine + H2O + O2 -> Ammonium + Phenylacetaldehyde + Hydrogen peroxide | periplasm | 1.4.3.4, 1.4.3.22, 1.4.3.21, 1.4.3.6 | - | -
NO3R1bpp: Nitrate reductase (Ubiquinol-8) | H2O [periplasm] + Nitrite [periplasm] + Ubiquinone-8 [cytoplasm] <-> Ubiquinol-8 [cytoplasm] + Nitrate [periplasm] | several | - | - | -
FORA: Formamidase | H2O + Formamide -> Ammonium + Formate | cytoplasm | 3.5.1.49 | G_MDZ5685376__46__1 | -
UREASE: Urea carboxylase | Urea + ATP + Bicarbonate <-> H+ + ADP + Phosphate + Allophanate | cytoplasm | 6.3.4.6 | G_MDZ5687763__46__1 | -
ALPHNH: Allophanate hydrolase | 3 H+ + H2O + Allophanate <-> 2 Ammonium + 2 CO2 | cytoplasm | 3.5.1.54 | ((G_MDZ5685529__46__1 or G_MDZ5685745__46__1) and (G_MDZ5685746__46__1 or G_MDZ5685528__46__1)) or G_MDZ5687764__46__1 | -
ALLTN: Allantoinase | H2O + Allantoin -> H+ + Allantoate | cytoplasm | 3.5.2.5 | G_MDZ5685031__46__1 | -
ALLTAMH2: Allantoate amidinohydrolase | 2 H+ + H2O + Allantoate -> Ammonium + S-ureidoglycine + CO2 | cytoplasm | - | G_MDZ5687178__46__1 | -
UGCIAMH: Ureidoglycine aminohydrolase | H2O + S-ureidoglycine -> Ammonium + (-)-Ureidoglycolate | cytoplasm | - | - | -
UGLYCH: Ureidoglycolate hydrolase | 2 H+ + H2O + (-)-Ureidoglycolate -> Glyoxylate + 2 Ammonium + CO2 | cytoplasm | 3.5.3.19, 3.5.1.116 | - | -
CBMKr: Carbamate kinase | Ammonium + ATP + CO2 <-> 2 H+ + ADP + Carbamoyl phosphate | cytoplasm | 2.7.2.2 | G_MDZ5687138__46__1 | -
CYNTAH: Cyanate aminohydrolase | 3 H+ + Cyanate + Bicarbonate -> Ammonium + 2 CO2 | cytoplasm | 4.2.1.104 | G_MDZ5689810__46__1 | -
OXAMTC: Oxamate transcarbamoylase | Phosphate + Oxalureate -> Oxamate + Carbamoyl phosphate | cytoplasm | 2.1.3.5 | G_MDZ5688018__46__1 | -
NHFRBO: NADH:flavorubredoxin oxidoreductase | H+ + 2 Nitric oxide + NADH -> NAD+ + Nitrous oxide + H2O | cytoplasm | 1.7.1.14 | G_MDZ5684651__46__1 and G_MDZ5689680__46__1 | -